Generated by homology with MetaCyc database (JunGeng/Microbiota-D3): molybdenum cofactor biosynthesis
Organism: Megasphaera elsdenii
5 reactions and 5 genes.

1. cysteine desulfurase;L-cysteine:[protein cysteine] sulfurtransferase (RXN0-308)
   L-cysteine + -Cys- → L-alanine + C15812  (system)
   Genes: WP_054335792.1 or WP_054336459.1

2. molybdopterin adenylyltransferase (RXN-8344), EC 2.7.7.75
   ATP + molybdopterin + H+ → molybdopterin adenine dinucleotide + diphosphate  (system)
   Genes: WP_022497239.1

3. molybdopterin molybdotransferase (RXN-8348), EC 2.10.1.1
   molybdate + molybdopterin adenine dinucleotide + H+ → AMP + MoO2-molybdopterin cofactor + H2O  (system)
   Genes: WP_022497239.1

4. GTP 3',8'-cyclase (RXN-8340), EC 4.1.99.22
   A(H2) + GTP + S-Adenosyl-L-methionine → an oxidized electron carrier + 5'-deoxyadenosine + (8S)-3',8-cyclo-7,8-dihydroguanosine 5'-triphosphate + L-methionine + H+  (system)
   Genes: WP_054336122.1

5. cyclic pyranopterin monophosphate synthase (RXN-17809), EC 4.6.1.17
   (8S)-3',8-cyclo-7,8-dihydroguanosine 5'-triphosphate → diphosphate + cyclic pyranopterin phosphate  (system)
   Genes: WP_022497237.1